One subsystem of RA6 (SystemsBioinformatics/pub-data), a genome-scale metabolic model of Pseudomonas putida KT2440: 31 reactions and 42 genes.

reaction | equation | compartment | EC | gene rule | PMID
ATP:L-methionine S-adenosyltransferase | Orthophosphate + Diphosphate + S-Adenosyl-L-methionine <=> H2O + ATP + L-Methionine | system | 2.5.1.6 | PP_4967 | -
S-Adenosyl-L-methionine:L-homocysteine S-methyltransferase | S-Adenosyl-L-methionine + L-Homocysteine <=> S-Adenosyl-L-homocysteine + L-Methionine | system | 2.1.1.10 | PP_2776 or PP_0658 | -
S-Adenosyl-L-homocysteine hydrolase | H2O + S-Adenosyl-L-homocysteine <=> L-Homocysteine + Adenosine | system | 3.3.1.1 | PP_4976 | -
5-Methyltetrahydrofolate:L-homocysteine S-methyltransferase | L-Homocysteine + 5-Methyltetrahydrofolate <=> L-Methionine + Tetrahydrofolate | system | 2.1.1.13 | PP_2375 | -
L-methionine methanethiol-lyase (deaminating;2-oxobutanoate-forming) | H2O + L-Methionine => Ammonia + 2-Oxobutanoate + Methanethiol | system | 4.4.1.11 | PP_0659 or PP_1308 or PP_4594 | -
2-aminobutanoate:2-oxoglutarate aminotransferase | 2-Oxoglutarate + (S)-2-Aminobutanoate <=> L-Glutamate + 2-Oxobutanoate | system | 2.6.1.42 | PP_3511 | -
L-cysteate:2-oxoglutarate aminotransferase | 2-Oxoglutarate + L-Cysteate <=> L-Glutamate + 3-Sulfopyruvate | system | 2.6.1.1 | PP_4692 or PP_3786 or PP_1972 or PP_3590 | -
3-sulfino-L-alanine:2-oxoglutarate aminotransferase | 2-Oxoglutarate + 3-Sulfino-L-alanine <=> L-Glutamate + 3-Sulfinylpyruvate | system | 2.6.1.1 | PP_4692 or PP_3786 or PP_1972 or PP_3590 | -
2-keto-4-methylthiobutyrate transamination | L-Glutamate + 4-Methylthio-2-oxobutanoic acid <=> 2-Oxoglutarate + L-Methionine | system | 2.6.1.5, 2.6.1.57 | PP_0817 or PP_3786 or PP_1972 or PP_3590 | -
L-cysteine:2-oxoglutarate aminotransferase | 2-Oxoglutarate + L-Cysteine <=> Glutamate + Mercaptopyruvate | system | 2.6.1.1 | PP_4692 or PP_3786 or PP_1972 or PP_3590 | -
3-Mercaptopyruvate:cyanide sulfurtransferase | Sulfite + Mercaptopyruvate <=> Pyruvate + Thiosulfate | system | 2.8.1.2 | PP_5118 or PP_4907 | -
L-cysteine hydrogen-sulfide-lyase (deaminating; pyruvate-forming) | H2O + L-Cysteine <=> Ammonia + Pyruvate + Hydrogen sulfide | system | 4.4.1.1, 4.4.1.8, 4.4.1.28 | PP_0659 or PP_4594 or PP_4348 | -
L-cystathionine L-homocysteine-lyase (deaminating; pyruvate-forming) | H2O + L-Cystathionine <=> Ammonia + Pyruvate + L-Homocysteine | system | 4.4.1.8 | PP_0659 or PP_4594 or PP_4348 | -
O-acetyl-L-homoserine:hydrogen sulfide S-(3-amino-3-carboxypropyl)transferase; | Hydrogen sulfide + O-Acetyl-L-homoserine <=> Acetate + L-Homocysteine | system | 2.5.1.49 | PP_0659 or PP_1308 or PP_2528 | -
O3-acetyl-L-serine:hydrogen-sulfide 2-amino-2-carboxyethyltransferase; | Hydrogen sulfide + O-Acetyl-L-serine <=> Acetate + L-Cysteine | system | 2.5.1.47, 2.5.1.65 | PP_4571 or PP_1654 or PP_1113 | -
O4-succinyl-L-homoserine:hydrogen sulfide S-(3-amino-3-carboxypropyl)transferase; | Hydrogen sulfide + O-Succinyl-L-homoserine <=> Succinate + L-Homocysteine | system | 2.5.1.48, 2.5.1.- | PP_0659 or PP_2001 | -
5-Methyltetrahydropteroyltri-L-glutamate:L-homocysteine S-methyltransferase | L-Homocysteine + 5-Methyltetrahydropteroyltri-L-glutamate <=> L-Methionine + Tetrahydropteroyltri-L-glutamate | system | 2.1.1.14 | PP_2698 | -
O3-acetyl-L-serine acetate-lyase (adding hydrogen sulfide) | Thiosulfate + O-Acetyl-L-serine => Acetate + S-Sulfo-L-cysteine | system | 2.5.1.47 | PP_1654 | -
L-glutamate:2-aminobutanoate gamma-ligase (ADP-forming) | ATP + L-Glutamate + (S)-2-Aminobutanoate <=> ADP + Orthophosphate + gamma-L-Glutamyl-L-2-aminobutyrate | system | 6.3.2.2 | PP_0243 | -
gamma-L-glutamyl-L-2-aminobutyrate:glycine ligase (ADP-forming) | ATP + Glycine + gamma-L-Glutamyl-L-2-aminobutyrate <=> ADP + Orthophosphate + Ophthalmate | system | 6.3.2.3 | PP_4993 | -
(R)-2-hydroxyacid:NAD+ oxidoreductase | NAD+ + (S)-3-Sulfolactate <=> NADH + H+ + 3-Sulfopyruvate | system | 1.1.1.310 | PP_3225 | -
(2R)-3-sulfolactate:NAD+ oxidoreductase | NAD+ + (2R)-3-Sulfolactate <=> NADH + H+ + 3-Sulfopyruvate | system | 1.1.1.37, 1.1.1.337 | PP_0654 | -
(2R)-3-sulfolactate:NADP+ oxidoreductase | NADP+ + (2R)-3-Sulfolactate <=> NADPH + H+ + 3-Sulfopyruvate | system | 1.1.1.338 | PP_2835 | -
S-adenosyl-L-methionine:DNA (cytosine-5-)-methyltransferase | S-Adenosyl-L-methionine + DNA cytosine <=> S-Adenosyl-L-homocysteine + DNA 5-methylcytosine | system | 2.1.1.37 | PP_3989 or PP_3912 or PP_3029 | -
acetyl-CoA:L-serine O-acetyltransferase | Acetyl-CoA + L-Serine <=> CoA + O-Acetyl-L-serine | system | 2.3.1.30 | PP_0840 or PP_0228 or PP_1110 or PP_3136 or PP_0385 | -
1-aminocyclopropane-1-carboxylate aminohydrolase (isomerizing); | H2O + 1-Aminocyclopropane-1-carboxylate => Ammonia + 2-Oxobutanoate | system | 3.5.99.7 | PP_2009 | -
Acetyl-CoA:L-homoserine O-acetyltransferase | Acetyl-CoA + L-Homoserine <=> CoA + O-Acetyl-L-homoserine | system | 2.3.1.31 | PP_5097 | -
L-methionine:oxidized-thioredoxin S-oxidoreductase | Thioredoxin + L-Methionine S-oxide => H2O + L-Methionine + Thioredoxin disulfide | system | 1.8.4.13, 1.8.4.14 | PP_1877 | -
L-Cystine L-Cysteine-lyase (deaminating) | H2O + L-Cystine => Ammonia + Pyruvate + Thiocysteine | system | 4.4.1.1, 4.4.1.8 | PP_0659 or PP_4594 or PP_4348 | -
5-Methylthio-5-deoxy-D-ribose-1-phosphate ketol-isomerase | S-Methyl-5-thio-D-ribose 1-phosphate <=> S-Methyl-5-thio-D-ribulose 1-phosphate | system | 5.3.1.23 | PP_1766 | -
S-methyl-5'-thioadenosine amidohydrolase | H2O + 5'-Methylthioadenosine <=> Ammonia + 5'-S-Methyl-5'-thioinosine | system | 3.5.4.31 | PP_2584 or PP_3209 | -

Subsystem: Cysteine and methionine metabolism